Path2Models BMID000000140362: Glycerolipid metabolism
Organism: Rhodococcus sp. (strain RHA1)
13 reactions and 79 genes.
The model assigns no subsystems; reactions are grouped by the KEGG pathway of their KEGG reaction, so a group may be only a fragment of its pathway. Arrows are two-way because the pipeline did not curate directions.

1. ATP:(R)-glycerate 3-phosphotransferase, EC 2.7.1.31
   H(+) + 3-phospho-D-glycerate + ADP <-> D-glycerate + ATP  (intracellular)
   Genes: RHA1_ro01141 or RHA1_ro02573 or RHA1_ro03229 or RHA1_ro04801 or RHA1_ro04922 or MetaCyc_GJJ1_1140_MONOMER or MetaCyc_GJJ1_2571_MONOMER or MetaCyc_GJJ1_3226_MONOMER or MetaCyc_GJJ1_4798_MONOMER or MetaCyc_GJJ1_4919_MONOMER

2. D-Glyceraldehyde:NAD+ oxidoreductase, EC 1.2.1.3
   H2O + D-glyceraldehyde + NAD(+) <-> 2 H(+) + NADH(2-) + D-glycerate  (intracellular)
   Genes: RHA1_ro00340 or RHA1_ro00395 or RHA1_ro00646 or RHA1_ro02498 or RHA1_ro03066 or RHA1_ro03974 or RHA1_ro04375 or RHA1_ro04663 or RHA1_ro05244 or RHA1_ro06081 or RHA1_ro06111 or RHA1_ro06275 or RHA1_ro06678 or RHA1_ro07077 or RHA1_ro08090 or RHA1_ro08917 or RHA1_ro10302 or RHA1_ro11056 or MetaCyc_GJJ1_2900_MONOMER or MetaCyc_GJJ1_8943_MONOMER or MetaCyc_GJJ1_7369_MONOMER or MetaCyc_GJJ1_7430_MONOMER or MetaCyc_GJJ1_8196_MONOMER or MetaCyc_GJJ1_340_MONOMER or MetaCyc_GJJ1_395_MONOMER or MetaCyc_GJJ1_646_MONOMER or MetaCyc_GJJ1_3063_MONOMER or MetaCyc_GJJ1_3787_MONOMER or MetaCyc_GJJ1_3971_MONOMER or MetaCyc_GJJ1_4372_MONOMER or MetaCyc_GJJ1_5241_MONOMER or MetaCyc_GJJ1_6108_MONOMER or MetaCyc_GJJ1_6272_MONOMER or MetaCyc_GJJ1_6675_MONOMER or MetaCyc_GJJ1_7073_MONOMER

3. propane-1,3-diol:NAD+ 1-oxidoreductase, EC 1.1.1.202
   H(+) + NADH(2-) + 3-hydroxypropanal <-> propane-1,3-diol + NAD(+)  (intracellular)
   Genes: RHA1_ro06057 or RHA1_ro06060 or MetaCyc_GJJ1_6054_MONOMER or MetaCyc_GJJ1_6057_MONOMER

4. triacylglycerol acylhydrolase, EC 3.1.1.3, 3.1.1.34, 3.1.1.79
   H2O + a triacylglycerol <-> H(+) + 1,2-diacyl-sn-glycerol + fatty acid anion  (intracellular)
   Genes: RHA1_ro01897 or RHA1_ro02361 or RHA1_ro02663 or RHA1_ro04722 or RHA1_ro06372 or MetaCyc_GJJ1_4024_MONOMER or MetaCyc_GJJ1_5453_MONOMER or MetaCyc_GJJ1_1895_MONOMER or MetaCyc_GJJ1_2359_MONOMER or MetaCyc_GJJ1_2661_MONOMER or MetaCyc_GJJ1_4719_MONOMER or MetaCyc_GJJ1_6369_MONOMER

5. 1,2-diacyl-sn-glycerol acylhydrolase, EC 3.1.1.-, 3.1.1.3, 3.1.1.79
   H2O + 1,2-diacyl-sn-glycerol <-> H(+) + a monoacylglycerol + fatty acid anion  (intracellular)
   Genes: RHA1_ro01897 or RHA1_ro02361 or RHA1_ro02663 or RHA1_ro04722 or RHA1_ro06372

6. 1-acylglycerol acylhydrolase, EC 3.1.1.23, 3.1.1.79
   H2O + a monoacylglycerol <-> H(+) + fatty acid anion + alditol  (intracellular)

7. ATP:glycerol 3-phosphotransferase, EC 2.7.1.30
   H(+) + sn-glycerol 3-phosphate(2-) + ADP <-> ATP + alditol  (intracellular)
   Genes: RHA1_ro06264 or MetaCyc_GJJ1_6261_MONOMER

8. sn-glycerol-3-phosphate phosphohydrolase, EC 3.1.3.21
   H2O + sn-glycerol 3-phosphate(2-) <-> alditol + phosphate  (intracellular)
   Genes: RHA1_ro06264

9. acyl-CoA:1,2-diacyl-sn-glycerol O-acyltransferase, EC 2.3.1.20
   CoA + a triacylglycerol <-> acyl-CoA + 1,2-diacyl-sn-glycerol  (intracellular)
   Genes: RHA1_ro01897 or RHA1_ro02361 or RHA1_ro02663 or RHA1_ro04722 or RHA1_ro06372

10. ATP:1,2-diacylglycerol 3-phosphotransferase, EC 2.7.1.107
   H(+) + a 1,2-diacylglycerol-3-phosphate + ADP <-> ATP + 1,2-diacyl-sn-glycerol  (intracellular)
   Genes: MetaCyc_GJJ1_841_MONOMER or MetaCyc_GJJ1_3753_MONOMER or MetaCyc_GJJ1_3761_MONOMER or MetaCyc_GJJ1_5088_MONOMER

11. acyl-CoA:1-acyl-sn-glycerol-3-phosphate 2-O-acyltransferase, EC 2.3.1.51
   a 1,2-diacylglycerol-3-phosphate + CoA <-> 1-acyl-sn-glycerol 3-phosphate + acyl-CoA  (intracellular)
   Genes: RHA1_ro01115 or RHA1_ro04047 or RHA1_ro04182 or MetaCyc_GJJ1_1114_MONOMER or MetaCyc_GJJ1_4045_MONOMER or MetaCyc_GJJ1_4044_MONOMER or MetaCyc_GJJ1_4179_MONOMER or MetaCyc_GJJ1_5644_MONOMER

12. acyl-CoA:sn-glycerol-3-phosphate 1-O-acyltransferase, EC 2.3.1.15
   CoA + 1-acyl-sn-glycerol 3-phosphate <-> acyl-CoA + sn-glycerol 3-phosphate(2-)  (intracellular)
   Genes: RHA1_ro05648 or MetaCyc_GJJ1_5645_MONOMER

13. ATP:glycerone phosphotransferase, EC 2.7.1.29
   H(+) + ADP + glycerone phosphate <-> ATP + glycerone  (intracellular)
   Genes: RHA1_ro01844 or MetaCyc_GJJ1_1842_MONOMER

Genes: RHA1_ro01141, RHA1_ro02573, RHA1_ro03229, RHA1_ro04801, RHA1_ro04922, MetaCyc_GJJ1_1140_MONOMER, MetaCyc_GJJ1_2571_MONOMER, MetaCyc_GJJ1_3226_MONOMER, MetaCyc_GJJ1_4798_MONOMER, MetaCyc_GJJ1_4919_MONOMER, RHA1_ro01897, RHA1_ro02361, RHA1_ro02663, RHA1_ro04722, RHA1_ro06372, MetaCyc_GJJ1_4024_MONOMER, MetaCyc_GJJ1_5453_MONOMER, MetaCyc_GJJ1_1895_MONOMER, MetaCyc_GJJ1_2359_MONOMER, MetaCyc_GJJ1_2661_MONOMER, MetaCyc_GJJ1_4719_MONOMER, MetaCyc_GJJ1_6369_MONOMER, RHA1_ro01115, RHA1_ro04047, RHA1_ro04182, MetaCyc_GJJ1_1114_MONOMER, MetaCyc_GJJ1_4045_MONOMER, MetaCyc_GJJ1_4044_MONOMER, MetaCyc_GJJ1_4179_MONOMER, MetaCyc_GJJ1_5644_MONOMER, RHA1_ro05648, MetaCyc_GJJ1_5645_MONOMER, RHA1_ro01844, MetaCyc_GJJ1_1842_MONOMER, RHA1_ro06264, MetaCyc_GJJ1_6261_MONOMER, RHA1_ro06057, RHA1_ro06060, MetaCyc_GJJ1_6054_MONOMER, MetaCyc_GJJ1_6057_MONOMER, RHA1_ro00340, RHA1_ro00395, RHA1_ro00646, RHA1_ro02498, RHA1_ro03066, RHA1_ro03974, RHA1_ro04375, RHA1_ro04663, RHA1_ro05244, RHA1_ro06081, RHA1_ro06111, RHA1_ro06275, RHA1_ro06678, RHA1_ro07077, RHA1_ro08090, RHA1_ro08917, RHA1_ro10302, RHA1_ro11056, MetaCyc_GJJ1_2900_MONOMER, MetaCyc_GJJ1_8943_MONOMER, MetaCyc_GJJ1_7369_MONOMER, MetaCyc_GJJ1_7430_MONOMER, MetaCyc_GJJ1_8196_MONOMER, MetaCyc_GJJ1_340_MONOMER, MetaCyc_GJJ1_395_MONOMER, MetaCyc_GJJ1_646_MONOMER, MetaCyc_GJJ1_3063_MONOMER, MetaCyc_GJJ1_3787_MONOMER, MetaCyc_GJJ1_3971_MONOMER, MetaCyc_GJJ1_4372_MONOMER, MetaCyc_GJJ1_5241_MONOMER, MetaCyc_GJJ1_6108_MONOMER, MetaCyc_GJJ1_6272_MONOMER, MetaCyc_GJJ1_6675_MONOMER, MetaCyc_GJJ1_7073_MONOMER, MetaCyc_GJJ1_841_MONOMER, MetaCyc_GJJ1_3753_MONOMER, MetaCyc_GJJ1_3761_MONOMER, MetaCyc_GJJ1_5088_MONOMER